MGYG000318321.gff (ParkinsonLab/ChickenGIT_modeling): 1,3-propanediol biosynthesis (engineered)
Organism: an organism or community that the file does not name
24 reactions and 3 genes.

1. D-glucose-6-phosphate aldose-ketose-isomerase, EC 5.3.1.9
   D-glucose-6-phosphate ⇌ D-fructose-6-phosphate  (cytosol)
   Genes: MGYG000318321_31_9973_11334
   KEGG R00771; MetaNetX MNXR106678

2. ATP:D-fructose-6-phosphate 1-phosphotransferase, EC 2.7.1.11
   ATP + D-fructose-6-phosphate → H+ + ADP + D-fructose-1,6-bisphosphate  (cytosol)
   Genes: MGYG000318321_4_55068_56024
   KEGG R00756; MetaNetX MNXR106666

3. D-fructose-1,6-bisphosphate D-glyceraldehyde-3-phosphate-lyase (glycerone-phosphate-forming), EC 4.1.2.13, 4.1.2.7
   D-fructose-1,6-bisphosphate ⇌ Glycerone-phosphate + Glyceraldehyde3-phosphate  (cytosol)
   Genes: MGYG000318321_23_12529_13455
   KEGG R01068; MetaNetX MNXR99459

4. Sedoheptulose 1,7-bisphosphate D-glyceraldehyde-3-phosphate-lyase, EC 4.1.2.13, 4.1.2.7
   Sedoheptulose 1,7-bisphosphate ⇌ Glycerone-phosphate + D-Erythrose4-phosphate  (cytosol)
   Genes: MGYG000318321_23_12529_13455
   KEGG R01829; MetaNetX MNXR99461

5. D-Fructose 1-phosphate D-glyceraldehyde-3-phosphate-lyase, EC 4.1.2.13, 4.1.2.7
   D-fructose-1-phosphate ⇌ Glycerone-phosphate + D-Glyceraldehyde  (cytosol)
   Genes: MGYG000318321_23_12529_13455
   KEGG R02568; MetaNetX MNXR99460

6. beta-D-fructose-1,6-bisphosphate D-glyceraldehyde-3-phosphate-lyase (glycerone-phosphate-forming), EC 4.1.2.13, 4.1.2.7
   1,6-di-O-phosphonato-beta-D-fructofuranose ⇌ Glycerone-phosphate + Glyceraldehyde3-phosphate  (cytosol)
   Genes: MGYG000318321_23_12529_13455

7. CTP:D-fructose-6-phosphate 1-phosphotransferase, EC 2.7.1.11
   CTP + D-fructose-6-phosphate → H+ + CDP + D-fructose-1,6-bisphosphate  (cytosol)
   Genes: MGYG000318321_4_55068_56024
   KEGG R00767; MetaNetX MNXR106674

8. UTP:D-fructose-6-phosphate 1-phosphotransferase, EC 2.7.1.11
   UTP + D-fructose-6-phosphate → H+ + UDP + D-fructose-1,6-bisphosphate  (cytosol)
   Genes: MGYG000318321_4_55068_56024
   KEGG R00769; MetaNetX MNXR106676

9. ITP:D-fructose-6-phosphate 1-phosphotransferase, EC 2.7.1.11
   D-fructose-6-phosphate + ITP → H+ + D-fructose-1,6-bisphosphate + IDP  (cytosol)
   Genes: MGYG000318321_4_55068_56024
   KEGG R00770; MetaNetX MNXR106677

10. beta-D-Glucose 6-phosphate ketol-isomerase, EC 5.3.1.9
   beta-D-Glucose 6-phosphate ⇌ D-fructose-6-phosphate  (cytosol)
   Genes: MGYG000318321_31_9973_11334

11. ATP:Sedoheptulose 7-phosphate 1-phosphotransferase, EC 2.7.1.11
   ATP + Sedoheptulose7-phosphate → H+ + ADP + Sedoheptulose 1,7-bisphosphate  (cytosol)
   Genes: MGYG000318321_4_55068_56024
   KEGG R01843; MetaNetX MNXR102510

12. CTP:Sedoheptulose 7-phosphate 1-phosphotransferase, EC 2.7.1.11
   CTP + Sedoheptulose7-phosphate → H+ + CDP + Sedoheptulose 1,7-bisphosphate  (cytosol)
   Genes: MGYG000318321_4_55068_56024

13. UTP:Sedoheptulose 7-phosphate 1-phosphotransferase, EC 2.7.1.11
   UTP + Sedoheptulose7-phosphate → H+ + UDP + Sedoheptulose 1,7-bisphosphate  (cytosol)
   Genes: MGYG000318321_4_55068_56024

14. ITP:Sedoheptulose 7-phosphate 1-phosphotransferase, EC 2.7.1.11
   ITP + Sedoheptulose7-phosphate → H+ + IDP + Sedoheptulose 1,7-bisphosphate  (cytosol)
   Genes: MGYG000318321_4_55068_56024

15. alpha-D-Glucose 6-phosphate ketol-isomerase, EC 5.3.1.9
   D-glucose-6-phosphate ⇌ beta-D-Glucose 6-phosphate  (cytosol)
   Genes: MGYG000318321_31_9973_11334

16. ATP:D-tagatose-6-phosphate 1-phosphotransferase, EC 2.7.1.11
   ATP + D-Tagatose 6-phosphate → H+ + ADP + D-Tagatose 1,6-biphosphate  (cytosol)
   Genes: MGYG000318321_4_55068_56024
   KEGG R03236; MetaNetX MNXR102509

17. CTP:D-Tagatose 6-phosphate 1-phosphotransferase, EC 2.7.1.11
   CTP + D-Tagatose 6-phosphate → H+ + CDP + D-Tagatose 1,6-biphosphate  (cytosol)
   Genes: MGYG000318321_4_55068_56024
   KEGG R03237; MetaNetX MNXR108039

18. UTP:D-Tagatose 6-phosphate 1-phosphotransferase, EC 2.7.1.11
   UTP + D-Tagatose 6-phosphate → H+ + UDP + D-Tagatose 1,6-biphosphate  (cytosol)
   Genes: MGYG000318321_4_55068_56024
   KEGG R03238; MetaNetX MNXR108040

19. ITP:D-Tagatose 6-phosphate 1-phosphotransferase, EC 2.7.1.11
   ITP + D-Tagatose 6-phosphate → H+ + IDP + D-Tagatose 1,6-biphosphate  (cytosol)
   Genes: MGYG000318321_4_55068_56024
   KEGG R03239; MetaNetX MNXR108041

20. alpha-D-Glucose 6-phosphate ketol-isomerase, EC 5.3.1.9
   6-O-phosphonato-alpha-D-glucopyranose ⇌ 6-O-phosphonato-beta-D-fructofuranose  (cytosol)
   Genes: MGYG000318321_31_9973_11334

21. CTP:D-fructose-6-phosphate 1-phosphotransferase, EC 2.7.1.11
   CTP + 6-O-phosphonato-beta-D-fructofuranose → H+ + CDP + 1,6-di-O-phosphonato-beta-D-fructofuranose  (cytosol)
   Genes: MGYG000318321_4_55068_56024

22. UTP:D-fructose-6-phosphate 1-phosphotransferase, EC 2.7.1.11
   UTP + 6-O-phosphonato-beta-D-fructofuranose → H+ + UDP + 1,6-di-O-phosphonato-beta-D-fructofuranose  (cytosol)
   Genes: MGYG000318321_4_55068_56024

23. ITP:D-fructose-6-phosphate 1-phosphotransferase, EC 2.7.1.11
   ITP + 6-O-phosphonato-beta-D-fructofuranose → H+ + IDP + 1,6-di-O-phosphonato-beta-D-fructofuranose  (cytosol)
   Genes: MGYG000318321_4_55068_56024

24. ATP:D-fructose-6-phosphate 1-phosphotransferase, EC 2.7.1.11
   ATP + 6-O-phosphonato-beta-D-fructofuranose → H+ + ADP + 1,6-di-O-phosphonato-beta-D-fructofuranose  (cytosol)
   Genes: MGYG000318321_4_55068_56024